filtered-Reactions.tbl (DriesClose/Validation-PaRMMoSaHN): 1,5-anhydrofructose degradation
Organism: an organism or community that the file does not name
4 reactions and 1 gene.

1. D-glucose-6-phosphate aldose-ketose-isomerase, EC 5.3.1.9
   D-glucose-6-phosphate <=> D-fructose-6-phosphate  (cytosol)
   Genes: NOEMGP_13320
   KEGG R00771; MetaNetX MNXR106678

2. beta-D-Glucose 6-phosphate ketol-isomerase, EC 5.3.1.9
   beta-D-Glucose 6-phosphate <=> D-fructose-6-phosphate  (cytosol)
   Genes: NOEMGP_13320

3. alpha-D-Glucose 6-phosphate ketol-isomerase, EC 5.3.1.9
   D-glucose-6-phosphate <=> beta-D-Glucose 6-phosphate  (cytosol)
   Genes: NOEMGP_13320

4. alpha-D-Glucose 6-phosphate ketol-isomerase, EC 5.3.1.9
   6-O-phosphonato-alpha-D-glucopyranose <=> 6-O-phosphonato-beta-D-fructofuranose  (cytosol)
   Genes: NOEMGP_13320